A KEGG organism pathway
Organism: Candidatus Steffania adelgidicola (Prokaryotes > Bacteria > other Gammaproteobacteria > Steffania)
The steps and any description are KEGG's general ones. This genome's genes are matched to them by orthology.
Only part of this genome's gene assignments is listed here. (part 4 of 4)

[Further reactions]
* Pyruvate <=> Acetyl-CoA. Pyruvate + CoA + NAD+ <=> Acetyl-CoA + CO2 + NADH + H+ (R00209, EC 1.2.1.104). Catalysed by pyruvate dehydrogenase E1 component: aceE (GFK82_00715); dihydrolipoyl dehydrogenase: lpdA; pyruvate dehydrogenase E2 component (dihydrolipoyllysine-residue acetyltransferase): aceF (GFK82_00716).
* D-Alanine <=> D-Alanyl-D-alanine. ATP + 2 D-Alanine <=> ADP + Orthophosphate + D-Alanyl-D-alanine (R01150, EC 6.3.2.4). Catalysed by D-alanine-D-alanine ligase: ddlA (GFK82_00531).
* L-Cysteine + [Enzyme]-cysteine <=> [Enzyme]-S-sulfanylcysteine. [Enzyme]-cysteine + L-Cysteine <=> [Enzyme]-S-sulfanylcysteine + L-Alanine (R07460, EC 2.8.1.7). Catalysed by cysteine desulfurase: iscS (GFK82_00560).
* Phosphoenolpyruvate <=> Pyruvate. Nucleoside triphosphate + Pyruvate <=> NDP + Phosphoenolpyruvate (R02320, EC 2.7.1.40). Catalysed by pyruvate kinase: pykA.
* 2-Oxoglutarate <=> Succinyl-CoA. 2-Oxoglutarate + CoA + NAD+ <=> Succinyl-CoA + CO2 + NADH + H+ (R08549, EC 1.2.1.105). Catalysed by 2-oxoglutarate dehydrogenase E1 component: sucA; dihydrolipoyl dehydrogenase: lpdA; 2-oxoglutarate dehydrogenase E2 component (dihydrolipoamide succinyltransferase): sucB.
* Itaconate <=> Itaconyl-CoA. ATP + Itaconate + CoA <=> ADP + Orthophosphate + Itaconyl-CoA (R02404, EC 6.2.1.5). Catalysed by succinyl-CoA synthetase alpha subunit: sucD; succinyl-CoA synthetase beta subunit: sucC.
* GTP <=> Guanosine 3'-diphosphate 5'-triphosphate. ATP + GTP <=> AMP + Guanosine 3'-diphosphate 5'-triphosphate (R00429, EC 2.7.6.5). Catalysed by GTP diphosphokinase / guanosine-3',5'-bis(diphosphate) 3'-diphosphatase: spoT (GFK82_00633).
* Guanosine 3',5'-bis(diphosphate) <=> GDP. Guanosine 3',5'-bis(diphosphate) + H2O <=> GDP + Diphosphate (R00336, EC 3.1.7.2). Catalysed by GTP diphosphokinase / guanosine-3',5'-bis(diphosphate) 3'-diphosphatase: spoT.
* GDP <=> GTP. GTP + Pyruvate <=> GDP + Phosphoenolpyruvate (R00430, EC 2.7.1.40). Catalysed by pyruvate kinase: pykA.
* Guanine <=> GMP. GMP + Diphosphate <=> Guanine + 5-Phospho-alpha-D-ribose 1-diphosphate (R01229, EC 2.4.2.8). Catalysed by hypoxanthine phosphoribosyltransferase: hpt (GFK82_00372).
* Xanthine <=> Xanthosine 5'-phosphate. Xanthosine 5'-phosphate + Diphosphate <=> Xanthine + 5-Phospho-alpha-D-ribose 1-diphosphate (R02142, EC 2.4.2.8). Catalysed by hypoxanthine phosphoribosyltransferase: hpt.
* Xanthosine 5'-phosphate <=> Xanthosine. Xanthosine 5'-phosphate + H2O <=> Xanthosine + Orthophosphate (R02719, EC 3.1.3.5). Catalysed by 5'/3'-nucleotidase: surE.
* Xanthosine <=> Xanthine. Xanthosine + Orthophosphate <=> Xanthine + alpha-D-Ribose 1-phosphate (R02297, EC 2.4.2.1). Catalysed by purine-nucleoside phosphorylase: deoD.
* Deoxyguanosine <=> dGMP. dGMP + H2O <=> Deoxyguanosine + Orthophosphate (R01968, EC 3.1.3.5, 3.1.3.89). Catalysed by 5'/3'-nucleotidase: surE; 5'-deoxynucleotidase: yfbR (GFK82_00669).
* Deoxyguanosine <=> Guanine. Deoxyguanosine + Orthophosphate <=> Guanine + 2-Deoxy-D-ribose 1-phosphate (R01969, EC 2.4.2.1). Catalysed by purine-nucleoside phosphorylase: deoD.
* Dihydrofolate <=> Folate. Dihydrofolate + NAD+ <=> Folate + NADH + H+ (R02235, EC 1.5.1.3). Catalysed by dihydrofolate reductase: folA.
* Folate <=> Tetrahydrofolate. Tetrahydrofolate + 2 NAD+ <=> Folate + 2 NADH + 2 H+ (R00937, EC 1.5.1.3). Catalysed by dihydrofolate reductase: folA.
* Folinic acid <=> 5,10-Methenyltetrahydrofolate. ATP + Folinic acid + H+ <=> ADP + Orthophosphate + 5,10-Methenyltetrahydrofolate (R02301, EC 6.3.3.2). Catalysed by 5-formyltetrahydrofolate cyclo-ligase: ygfA (GFK82_00214).
* Tetrahydrofolate <=> 10-Formyltetrahydrofolate. L-Methionyl-tRNA + 10-Formyltetrahydrofolate <=> Tetrahydrofolate + N-Formylmethionyl-tRNA (R03940, EC 2.1.2.9). Catalysed by methionyl-tRNA formyltransferase: fmt (GFK82_00454).
* Folate <=> Tetrahydrofolate. Tetrahydrofolate + 2 NADP+ <=> Folate + 2 NADPH + 2 H+ (R00940, EC 1.5.1.3). Catalysed by dihydrofolate reductase: folA.
* Dihydrofolate <=> Folate. Dihydrofolate + NADP+ <=> Folate + NADPH + H+ (R02236, EC 1.5.1.3). Catalysed by dihydrofolate reductase: folA.
* P1,P4-Bis(5'-adenosyl)tetraphosphate <=> ADP. P1,P4-Bis(5'-adenosyl)tetraphosphate + H2O <=> 2 ADP (R00125, EC 3.6.1.41). Catalysed by bis(5'-nucleosyl)-tetraphosphatase (symmetrical): apaH (GFK82_00803).
* Adenosine <=> Adenine. Adenosine + Orthophosphate <=> Adenine + alpha-D-Ribose 1-phosphate (R01561, EC 2.4.2.1). Catalysed by purine-nucleoside phosphorylase: deoD.
* dATP <=> dADP. dATP + Pyruvate <=> dADP + Phosphoenolpyruvate (R01138, EC 2.7.1.40). Catalysed by pyruvate kinase: pykA.
* dADP <=> dAMP. ATP + dAMP <=> ADP + dADP (R01547, EC 2.7.4.3). Catalysed by adenylate kinase: adk.
* dAMP <=> Deoxyadenosine. dAMP + H2O <=> Deoxyadenosine + Orthophosphate (R02088, EC 3.1.3.5, 3.1.3.89). Catalysed by 5'/3'-nucleotidase: surE; 5'-deoxynucleotidase: yfbR.
* Deoxyadenosine <=> Adenine. Deoxyadenosine + Orthophosphate <=> Adenine + 2-Deoxy-D-ribose 1-phosphate (R02557, EC 2.4.2.1). Catalysed by purine-nucleoside phosphorylase: deoD.
* Hypoxanthine <=> Deoxyinosine. Deoxyinosine + Orthophosphate <=> Hypoxanthine + 2-Deoxy-D-ribose 1-phosphate (R02748, EC 2.4.2.1). Catalysed by purine-nucleoside phosphorylase: deoD.
* IMP <=> Hypoxanthine. IMP + Diphosphate <=> Hypoxanthine + 5-Phospho-alpha-D-ribose 1-diphosphate (R01132, EC 2.4.2.8). Catalysed by hypoxanthine phosphoribosyltransferase: hpt.
* Dimethylallyl diphosphate <=> tRNA containing 6-isopentenyladenosine. Dimethylallyl diphosphate + tRNA adenine <=> Diphosphate + tRNA containing 6-isopentenyladenosine (R01122, EC 2.5.1.75). Catalysed by tRNA dimethylallyltransferase: miaA (GFK82_00005).
* D-Fructose 1-phosphate <=> Glycerone phosphate. D-Fructose 1-phosphate <=> Glycerone phosphate + D-Glyceraldehyde (R02568, EC 4.1.2.13). Catalysed by fructose-bisphosphate aldolase, class II: fbaA.
* D-Mannose <=> D-Mannose 6-phosphate. Protein N(pi)-phospho-L-histidine + D-Mannose <=> Protein histidine + D-Mannose 6-phosphate (R02630, EC 2.7.1.191). Catalysed by mannose PTS system EIIAB component: manX (GFK82_00470); mannose PTS system EIIC component: manY (GFK82_00469); mannose PTS system EIID component: manZ (GFK82_00468).
* CMP <=> Cytidine. CMP + H2O <=> Cytidine + Orthophosphate (R00511, EC 3.1.3.5). Catalysed by 5'/3'-nucleotidase: surE.
* CDP <=> CMP. ATP + CMP <=> ADP + CDP (R00512, EC 2.7.4.25). Catalysed by CMP/dCMP kinase: cmk (GFK82_00524).
* dCTP <=> dUTP. dCTP + H2O <=> dUTP + Ammonia (R02325, EC 3.5.4.13). Catalysed by dCTP deaminase: dcd (GFK82_00029).
* dUDP <=> dUMP. ATP + dUMP <=> ADP + dUDP (R02098, EC 2.7.4.9). Catalysed by dTMP kinase: tmk.
* L-Serine <=> 5,10-Methylenetetrahydromethanopterin. L-Serine + 5,6,7,8-Tetrahydromethanopterin <=> 5,10-Methylenetetrahydromethanopterin + Glycine + H2O (R09099, EC 2.1.2.1). Catalysed by glycine hydroxymethyltransferase: glyA.
* Heme <=> Heme O. Heme + H2O + trans,trans-Farnesyl diphosphate <=> Heme O + Diphosphate (R07411, EC 2.5.1.141). Catalysed by heme o synthase: cyoE (GFK82_00288).
* alpha-D-Ribose 1-phosphate <=> D-Ribose 5-phosphate (R01057, EC 5.4.2.2, 5.4.2.7). Catalysed by phosphoglucomutase: pgm; phosphopentomutase: deoB (GFK82_00206).
* UMP <=> Uridine. UMP + H2O <=> Uridine + Orthophosphate (R00963, EC 3.1.3.5). Catalysed by 5'/3'-nucleotidase: surE.
* Riboflavin <=> FMN. FMN + H2O <=> Riboflavin + Orthophosphate (R00548, EC 3.1.3.102). Catalysed by FMN hydrolase / 5-amino-6-(5-phospho-D-ribitylamino)uracil phosphatase: yigB.
* Thiamin diphosphate <=> Thiamin monophosphate. Thiamin diphosphate + H2O <=> Thiamin monophosphate + Orthophosphate (R00615, EC 3.6.1.-). Catalysed by ribosome biogenesis GTPase / thiamine phosphate phosphatase: rsgA.
* Thiamin diphosphate <=> Thiamin triphosphate. Thiamin diphosphate + ADP <=> Thiamin triphosphate + AMP (R11319, EC 2.7.4.3). Catalysed by adenylate kinase: adk.
* Inositol 1-phosphate <=> myo-Inositol. Inositol 1-phosphate + H2O <=> myo-Inositol + Orthophosphate (R01185, EC 3.1.3.25). Catalysed by myo-inositol-1(or 4)-monophosphatase: suhB.
* Links Ubiquinol and Ubiquinone. 2 Ubiquinol + Oxygen + 8 H+ <=> 2 Ubiquinone + 2 H2O + 8 H+ (R11335, EC 7.1.1.3). Catalysed by cytochrome o ubiquinol oxidase subunit II: cyoA (GFK82_00292); cytochrome o ubiquinol oxidase subunit I: cyoB (GFK82_00291).
* meso-2,6-Diaminoheptanedioate <=> UDP-N-acetylmuramoyl-L-alanyl-gamma-D-glutamyl-meso-2,6-diaminopimelate. ATP + UDP-N-acetylmuramoyl-L-alanyl-D-glutamate + meso-2,6-Diaminoheptanedioate <=> ADP + Orthophosphate + UDP-N-acetylmuramoyl-L-alanyl-gamma-D-glutamyl-meso-2,6-diaminopimelate (R02788, EC 6.3.2.13). Catalysed by UDP-N-acetylmuramoyl-L-alanyl-D-glutamate--2,6-diaminopimelate ligase: murE (GFK82_00701).
* UDP-N-acetylmuramoyl-L-alanyl-gamma-D-glutamyl-meso-2,6-diaminopimelate <=> UDP-N-acetylmuramoyl-L-alanyl-D-glutamyl-6-carboxy-L-lysyl-D-alanyl-D-alanine. ATP + UDP-N-acetylmuramoyl-L-alanyl-gamma-D-glutamyl-meso-2,6-diaminopimelate + D-Alanyl-D-alanine <=> ADP + Orthophosphate + UDP-N-acetylmuramoyl-L-alanyl-D-glutamyl-6-carboxy-L-lysyl-D-alanyl-D-alanine (R04617, EC 6.3.2.10). Catalysed by UDP-N-acetylmuramoyl-tripeptide--D-alanyl-D-alanine ligase: murF (GFK82_00702).
* UDP-N-acetylmuramoyl-L-alanyl-D-glutamyl-6-carboxy-L-lysyl-D-alanyl-D-alanine <=> Undecaprenyl-diphospho-N-acetylmuramoyl-L-alanyl-D-glutamyl-meso-2,6-diaminopimeloyl-D-alanyl-D-alanine. UDP-N-acetylmuramoyl-L-alanyl-D-glutamyl-6-carboxy-L-lysyl-D-alanyl-D-alanine + di-trans,poly-cis-Undecaprenyl phosphate <=> UMP + Undecaprenyl-diphospho-N-acetylmuramoyl-L-alanyl-D-glutamyl-meso-2,6-diaminopimeloyl-D-alanyl-D-alanine (R05630, EC 2.7.8.13). Catalysed by phospho-N-acetylmuramoyl-pentapeptide-transferase: mraY (GFK82_00703).
* Undecaprenyl-diphospho-N-acetylmuramoyl-L-alanyl-D-glutamyl-meso-2,6-diaminopimeloyl-D-alanyl-D-alanine <=> Undecaprenyl-diphospho-N-acetylmuramoyl-(N-acetylglucosamine)-L-alanyl-D-glutamyl-meso-2,6-diaminopimeloyl-D-alanyl-D-alanine. Undecaprenyl-diphospho-N-acetylmuramoyl-L-alanyl-D-glutamyl-meso-2,6-diaminopimeloyl-D-alanyl-D-alanine + UDP-N-acetyl-alpha-D-glucosamine <=> Undecaprenyl-diphospho-N-acetylmuramoyl-(N-acetylglucosamine)-L-alanyl-D-glutamyl-meso-2,6-diaminopimeloyl-D-alanyl-D-alanine + UDP (R05032, EC 2.4.1.227). Catalysed by UDP-N-acetylglucosamine--N-acetylmuramyl-(pentapeptide) pyrophosphoryl-undecaprenol N-acetylglucosamine transferase: murG (GFK82_00705).
* UDP-glucose <=> alpha,alpha'-Trehalose 6-phosphate. UDP-glucose + alpha-D-Glucose 6-phosphate <=> UDP + alpha,alpha'-Trehalose 6-phosphate (R02737, EC 2.4.1.15). Catalysed by trehalose 6-phosphate synthase: otsA (GFK82_00047).
* alpha,alpha'-Trehalose 6-phosphate <=> alpha,alpha-Trehalose. alpha,alpha'-Trehalose 6-phosphate + H2O <=> alpha,alpha-Trehalose + Orthophosphate (R02778, EC 3.1.3.12). Catalysed by trehalose 6-phosphate phosphatase: otsB (GFK82_00048).
* Nicotinate D-ribonucleotide <=> Nicotinate D-ribonucleoside. Nicotinate D-ribonucleotide + H2O <=> Nicotinate D-ribonucleoside + Orthophosphate (R03346, EC 3.1.3.5). Catalysed by 5'/3'-nucleotidase: surE.
* Nicotinate D-ribonucleoside <=> Nicotinate. Nicotinate D-ribonucleoside + Orthophosphate <=> Nicotinate + alpha-D-Ribose 1-phosphate + H+ (R02295, EC 2.4.2.1). Catalysed by purine-nucleoside phosphorylase: deoD.
* NAD+ <=> NADP+. ATP + NAD+ <=> ADP + NADP+ (R00104, EC 2.7.1.23). Catalysed by NAD+ kinase: nadK (GFK82_00178).
* dGDP <=> dGTP. dGTP + Pyruvate <=> dGDP + Phosphoenolpyruvate (R01858, EC 2.7.1.40). Catalysed by pyruvate kinase: pykA.
* dGDP <=> dGMP. ATP + dGMP <=> ADP + dGDP (R02090, EC 2.7.4.8). Catalysed by guanylate kinase: gmk.
* dCDP <=> dCMP. ATP + dCMP <=> ADP + dCDP (R01665, EC 2.7.4.25). Catalysed by CMP/dCMP kinase: cmk.
* L-Alanine <=> D-Alanine (R00401, EC 5.1.1.1). Catalysed by alanine racemase: dadX (GFK82_00496).
* Indole <=> L-Tryptophan. L-Serine + Indole <=> L-Tryptophan + H2O (R00674, EC 4.2.1.20). Catalysed by tryptophan synthase alpha chain: trpA; tryptophan synthase beta chain: trpB.
* Pyridoxal phosphate <=> Pyridoxamine phosphate. Pyridoxamine phosphate + H2O + Oxygen <=> Pyridoxal phosphate + Ammonia + Hydrogen peroxide (R00277, EC 1.4.3.5). Catalysed by pyridoxamine 5'-phosphate oxidase: pdxH.
* O-Phospho-L-serine <=> L-Cysteine. O-Phospho-L-serine + Hydrogen sulfide <=> L-Cysteine + Orthophosphate (R07274, EC 2.5.1.47). Catalysed by cysteine synthase: cysK.
* Thymidine <=> dTMP. dTMP + H2O <=> Thymidine + Orthophosphate (R01569, EC 3.1.3.5, 3.1.3.89). Catalysed by 5'/3'-nucleotidase: surE; 5'-deoxynucleotidase: yfbR.
* Biotin <=> Biotinyl-5'-AMP. ATP + Biotin <=> Diphosphate + Biotinyl-5'-AMP (R01074, EC 6.3.4.15). Catalysed by BirA family transcriptional regulator, biotin operon repressor / biotin---[acetyl-CoA-carboxylase] ligase: birA (GFK82_00660).
* Biotinyl-5'-AMP <=> Holo-[carboxylase]. Biotinyl-5'-AMP + Apo-[carboxylase] <=> AMP + Holo-[carboxylase] (R05145, EC 6.3.4.15). Catalysed by BirA family transcriptional regulator, biotin operon repressor / biotin---[acetyl-CoA-carboxylase] ligase: birA.
* Tetrahydrobiopterin <=> 7,8-Dihydrobiopterin. Tetrahydrobiopterin + NADP+ <=> 7,8-Dihydrobiopterin + NADPH + H+ (R11765, EC 1.5.1.3). Catalysed by dihydrofolate reductase: folA.
* D-Tagatose 6-phosphate <=> D-Tagatose 1,6-bisphosphate. D-Tagatose 6-phosphate + ATP <=> D-Tagatose 1,6-bisphosphate + ADP (R03236, EC 2.7.1.11). Catalysed by 6-phosphofructokinase 1: pfkA.
* D-Tagatose 6-phosphate <=> D-Tagatose 1,6-bisphosphate. CTP + D-Tagatose 6-phosphate <=> CDP + D-Tagatose 1,6-bisphosphate (R03237, EC 2.7.1.11). Catalysed by 6-phosphofructokinase 1: pfkA.
* D-Tagatose 6-phosphate <=> D-Tagatose 1,6-bisphosphate. UTP + D-Tagatose 6-phosphate <=> UDP + D-Tagatose 1,6-bisphosphate (R03238, EC 2.7.1.11). Catalysed by 6-phosphofructokinase 1: pfkA.
* D-Tagatose 6-phosphate <=> D-Tagatose 1,6-bisphosphate. ITP + D-Tagatose 6-phosphate <=> IDP + D-Tagatose 1,6-bisphosphate (R03239, EC 2.7.1.11). Catalysed by 6-phosphofructokinase 1: pfkA.
* myo-Inositol 4-phosphate <=> myo-Inositol. myo-Inositol 4-phosphate + H2O <=> myo-Inositol + Orthophosphate (R01186, EC 3.1.3.25). Catalysed by myo-inositol-1(or 4)-monophosphatase: suhB.
* sn-Glycerol 3-phosphate <=> Glycerone phosphate. sn-Glycerol 3-phosphate + NAD+ <=> Glycerone phosphate + NADH + H+ (R00842, EC 1.1.1.94). Catalysed by glycerol-3-phosphate dehydrogenase (NAD(P)+): gpsA (GFK82_00126).
* sn-Glycerol 3-phosphate <=> Glycerone phosphate. sn-Glycerol 3-phosphate + NADP+ <=> Glycerone phosphate + NADPH + H+ (R00844, EC 1.1.1.94). Catalysed by glycerol-3-phosphate dehydrogenase (NAD(P)+): gpsA.
* Cardiolipin <=> Phosphatidylglycerol. 2 Phosphatidylglycerol <=> Cardiolipin + Glycerol (R07390, EC 2.7.8.-). Catalysed by cardiolipin synthase A/B: clsA (GFK82_00363).
* D-Glucose 6-phosphate <=> D-Fructose 6-phosphate (R00771, EC 5.3.1.9). Catalysed by glucose-6-phosphate isomerase: pgi.
* Cys-Gly <=> Glycine + L-Cysteine. Cys-Gly + H2O <=> L-Cysteine + Glycine (R00899, EC 3.4.11.1). Catalysed by leucyl aminopeptidase: pepA (GFK82_00241).
* R-S-Cysteinylglycine <=> S-Substituted L-cysteine. R-S-Cysteinylglycine + H2O <=> S-Substituted L-cysteine + Glycine (R04951, EC 3.4.11.1). Catalysed by leucyl aminopeptidase: pepA.
* L-Asparagine <=> L-Aspartate. L-Asparagine + H2O <=> L-Aspartate + Ammonia (R00485, EC 3.5.1.1). Catalysed by L-asparaginase: ansA (GFK82_00090).
* ITP <=> IDP. ATP + IDP <=> ADP + ITP (R00722, EC 2.7.4.6). Catalysed by nucleoside-diphosphate kinase: ndk.
* Acyl-[acyl-carrier protein] <=> trans-2,3-Dehydroacyl-[acyl-carrier protein]. Acyl-[acyl-carrier protein] + NADP+ <=> trans-2,3-Dehydroacyl-[acyl-carrier protein] + NADPH + H+ (R01404, EC 1.3.1.10). Catalysed by enoyl-[acyl-carrier protein] reductase I: fabI.
* Deoxycytidine <=> dCMP. dCMP + H2O <=> Deoxycytidine + Orthophosphate (R01664, EC 3.1.3.5, 3.1.3.89). Catalysed by 5'/3'-nucleotidase: surE; 5'-deoxynucleotidase: yfbR.
* Pyridoxal <=> Pyridoxamine. Pyridoxamine + H2O + Oxygen <=> Pyridoxal + Ammonia + Hydrogen peroxide (R01710, EC 1.4.3.5). Catalysed by pyridoxamine 5'-phosphate oxidase: pdxH.
* Pyridoxal <=> Pyridoxine. Pyridoxine + Oxygen <=> Pyridoxal + Hydrogen peroxide (R01711, EC 1.4.3.5). Catalysed by pyridoxamine 5'-phosphate oxidase: pdxH.
* (R)-S-Lactoylglutathione <=> (R)-Lactate. (R)-S-Lactoylglutathione + H2O <=> Glutathione + (R)-Lactate (R01736, EC 3.1.2.6). Catalysed by hydroxyacylglutathione hydrolase: gloC (GFK82_00519), gloB (GFK82_00811).
* Nicotinamide-beta-riboside <=> Nicotinamide. Nicotinamide-beta-riboside + Orthophosphate <=> Nicotinamide + alpha-D-Ribose 1-phosphate (R02294, EC 2.4.2.1). Catalysed by purine-nucleoside phosphorylase: deoD.
* Nicotinamide-beta-riboside <=> Nicotinamide D-ribonucleotide. Nicotinamide D-ribonucleotide + H2O <=> Nicotinamide-beta-riboside + Orthophosphate (R02323, EC 3.1.3.5). Catalysed by 5'/3'-nucleotidase: surE.
* Nicotinamide D-ribonucleotide <=> NAD+. ATP + Nicotinamide D-ribonucleotide <=> Diphosphate + NAD+ (R00137, EC 2.7.7.18). Catalysed by nicotinate-nucleotide adenylyltransferase: nadD.
* Nicotinamide D-ribonucleotide <=> Nicotinate D-ribonucleotide. Nicotinamide D-ribonucleotide + H2O <=> Nicotinate D-ribonucleotide + Ammonia (R02322, EC 3.5.1.42). Catalysed by nicotinamide-nucleotide amidase: pncC (GFK82_00495).
* Deoxyuridine <=> dUMP. dUMP + H2O <=> Deoxyuridine + Orthophosphate (R02102, EC 3.1.3.5, 3.1.3.89). Catalysed by 5'/3'-nucleotidase: surE; 5'-deoxynucleotidase: yfbR.
* Deoxyuridine <=> Uracil. Deoxyuridine + Orthophosphate <=> Uracil + 2-Deoxy-D-ribose 1-phosphate (R02484, EC 2.4.2.1). Catalysed by purine-nucleoside phosphorylase: deoD.
* beta-D-Fructose 6-phosphate <=> alpha-D-Glucose 6-phosphate. alpha-D-Glucose 6-phosphate <=> beta-D-Fructose 6-phosphate (R02740, EC 5.3.1.9). Catalysed by glucose-6-phosphate isomerase: pgi.
* 2-Deoxy-D-ribose 1-phosphate <=> 2-Deoxy-D-ribose 5-phosphate (R02749, EC 5.4.2.7). Catalysed by phosphopentomutase: deoB.
* 3-Oxoacyl-[acyl-carrier protein] <=> (3R)-3-Hydroxyacyl-[acyl-carrier protein]. (3R)-3-Hydroxyacyl-[acyl-carrier protein] + NADP+ <=> 3-Oxoacyl-[acyl-carrier protein] + NADPH + H+ (R02767, EC 1.1.1.100). Catalysed by 3-oxoacyl-[acyl-carrier protein] reductase: fabG.
* (3R)-3-Hydroxyacyl-[acyl-carrier protein] <=> trans-2,3-Dehydroacyl-[acyl-carrier protein]. (3R)-3-Hydroxyacyl-[acyl-carrier protein] <=> trans-2,3-Dehydroacyl-[acyl-carrier protein] + H2O (R10208, EC 4.2.1.59). Catalysed by 3-hydroxyacyl-[acyl-carrier protein] dehydratase / trans-2-decenoyl-[acyl-carrier protein] isomerase: fabA; 3-hydroxyacyl-[acyl-carrier-protein] dehydratase: fabZ.
* UDP-N-acetylmuramoyl-L-alanine <=> UDP-N-acetylmuramoyl-L-alanyl-D-glutamate. ATP + UDP-N-acetylmuramoyl-L-alanine + D-Glutamate <=> ADP + Orthophosphate + UDP-N-acetylmuramoyl-L-alanyl-D-glutamate (R02783, EC 6.3.2.9). Catalysed by UDP-N-acetylmuramoylalanine--D-glutamate ligase: murD (GFK82_00704).
* UDP-N-acetylmuramoyl-L-alanyl-gamma-D-glutamyl-L-lysine <=> UDPMurNAc(oyl-L-Ala-D-gamma-Glu-L-Lys-D-Ala-D-Ala). ATP + UDP-N-acetylmuramoyl-L-alanyl-gamma-D-glutamyl-L-lysine + D-Alanyl-D-alanine <=> ADP + Orthophosphate + UDPMurNAc(oyl-L-Ala-D-gamma-Glu-L-Lys-D-Ala-D-Ala) (R04573, EC 6.3.2.10). Catalysed by UDP-N-acetylmuramoyl-tripeptide--D-alanyl-D-alanine ligase: murF.
* UDPMurNAc(oyl-L-Ala-D-gamma-Glu-L-Lys-D-Ala-D-Ala) <=> MurAc(oyl-L-Ala-D-gamma-Glu-L-Lys-D-Ala-D-Ala)-diphospho-undecaprenol. UDPMurNAc(oyl-L-Ala-D-gamma-Glu-L-Lys-D-Ala-D-Ala) + di-trans,poly-cis-Undecaprenyl phosphate <=> UMP + MurAc(oyl-L-Ala-D-gamma-Glu-L-Lys-D-Ala-D-Ala)-diphospho-undecaprenol (R05629, EC 2.7.8.13). Catalysed by phospho-N-acetylmuramoyl-pentapeptide-transferase: mraY.
* MurAc(oyl-L-Ala-D-gamma-Glu-L-Lys-D-Ala-D-Ala)-diphospho-undecaprenol <=> Undecaprenyl-diphospho-N-acetylmuramoyl-(N-acetylglucosamine)-L-alanyl-gamma-D-glutamyl-L-lysyl-D-alanyl-D-alanine. MurAc(oyl-L-Ala-D-gamma-Glu-L-Lys-D-Ala-D-Ala)-diphospho-undecaprenol + UDP-N-acetyl-alpha-D-glucosamine <=> Undecaprenyl-diphospho-N-acetylmuramoyl-(N-acetylglucosamine)-L-alanyl-gamma-D-glutamyl-L-lysyl-D-alanyl-D-alanine + UDP (R05662, EC 2.4.1.227). Catalysed by UDP-N-acetylglucosamine--N-acetylmuramyl-(pentapeptide) pyrophosphoryl-undecaprenol N-acetylglucosamine transferase: murG.
* Pantetheine <=> Pantetheine 4'-phosphate. ATP + Pantetheine <=> ADP + Pantetheine 4'-phosphate (R02971, EC 2.7.1.33). Catalysed by type I pantothenate kinase: coaA.
* UDP-N-acetylmuramoyl-L-alanine <=> UDP-N-acetylmuramate. ATP + UDP-N-acetylmuramate + L-Alanine <=> ADP + Orthophosphate + UDP-N-acetylmuramoyl-L-alanine (R03193, EC 6.3.2.8). Catalysed by UDP-N-acetylmuramate--alanine ligase: murC (GFK82_00706).
* 3'-AMP <=> Adenosine. 3'-AMP + H2O <=> Adenosine + Orthophosphate (R01562, EC 3.1.3.6). Catalysed by 5'/3'-nucleotidase: surE.
* 3'-UMP <=> Uridine. 3'-UMP + H2O <=> Uridine + Orthophosphate (R01877, EC 3.1.3.6). Catalysed by 5'/3'-nucleotidase: surE.
* Carbamate <=> Carbamoyl phosphate. ATP + Carbamate <=> ADP + Carbamoyl phosphate (R01395, EC 6.3.5.5). Catalysed by carbamoyl-phosphate synthase large subunit: carB; carbamoyl-phosphate synthase small subunit: carA.
* L-Selenocysteine <=> L-Alanine + Hydrogen selenide. L-Selenocysteine + Reduced acceptor <=> Hydrogen selenide + L-Alanine + Acceptor (R03599, EC 4.4.1.16). Catalysed by cysteine desulfurase / selenocysteine lyase: sufS (GFK82_00580).
* Glutaminyl-tRNA <=> L-Glutamine. ATP + L-Glutamine + tRNA(Gln) <=> AMP + Diphosphate + Glutaminyl-tRNA (R03652, EC 6.1.1.18). Catalysed by glutaminyl-tRNA synthetase: glnS (GFK82_00253).
* 3'-CMP <=> Cytidine. 3'-CMP + H2O <=> Cytidine + Orthophosphate (R02370, EC 3.1.3.6). Catalysed by 5'/3'-nucleotidase: surE.
* Selenohomocysteine <=> L-Selenomethionine. Selenohomocysteine + 5-Methyltetrahydropteroyltri-L-glutamate <=> L-Selenomethionine + Tetrahydropteroyltri-L-glutamate (R09365, EC 2.1.1.14). Catalysed by 5-methyltetrahydropteroyltriglutamate--homocysteine methyltransferase: metE.
* Guanosine 3'-phosphate <=> Guanosine. Guanosine 3'-phosphate + H2O <=> Guanosine + Orthophosphate (R02148, EC 3.1.3.6). Catalysed by 5'/3'-nucleotidase: surE.
* Reduced riboflavin <=> Riboflavin. Reduced riboflavin + NADP+ <=> Riboflavin + NADPH + H+ (R05707, EC 1.5.1.41). Catalysed by NAD(P)H-flavin reductase: fre.
* Reduced riboflavin <=> Riboflavin. Reduced riboflavin + NAD+ <=> Riboflavin + NADH + H+ (R09750, EC 1.5.1.41). Catalysed by NAD(P)H-flavin reductase: fre.
* (S)-2-Aminobutanoate <=> 2-Oxobutanoate. (S)-2-Aminobutanoate + 2-Oxoglutarate <=> 2-Oxobutanoate + L-Glutamate (R10991, EC 2.6.1.42). Catalysed by branched-chain amino acid aminotransferase: ilvE.
* (S)-2-Aminobutanoate <=> gamma-L-Glutamyl-L-2-aminobutyrate. ATP + L-Glutamate + (S)-2-Aminobutanoate <=> ADP + Orthophosphate + gamma-L-Glutamyl-L-2-aminobutyrate (R10993, EC 6.3.2.2). Catalysed by glutamate---cysteine ligase: gshA.
* gamma-L-Glutamyl-L-2-aminobutyrate <=> Ophthalmate. ATP + gamma-L-Glutamyl-L-2-aminobutyrate + Glycine <=> ADP + Orthophosphate + Ophthalmate (R10994, EC 6.3.2.3). Catalysed by glutathione synthase: gshB.
* Acyl-[acyl-carrier protein] + Malonyl-[acyl-carrier protein] <=> 3-Oxoacyl-[acyl-carrier protein] + CO2 + Acyl-carrier protein (R02768, EC 2.3.1.41). Catalysed by 3-oxoacyl-[acyl-carrier-protein] synthase I: fabB.

[Other genes on the map]
* atpB (GFK82_00823): F-type H+-transporting ATPase subunit a [K02108]
* atpF (GFK82_00825): F-type H+-transporting ATPase subunit b [K02109]
* atpE (GFK82_00824): F-type H+-transporting ATPase subunit c [K02110]
* atpA (GFK82_00827): ATP synthase subunit alpha [K02111; EC 7.1.2.2, 7.2.2.1]
* atpD (GFK82_00829): ATP synthase subunit beta [K02112; EC 7.1.2.2, 7.2.2.1]
* atpH (GFK82_00826): F-type H+-transporting ATPase subunit delta [K02113]
* atpC (GFK82_00830): F-type H+-transporting ATPase subunit epsilon [K02114]
* atpG (GFK82_00828): F-type H+-transporting ATPase subunit gamma [K02115]
* cyoC (GFK82_00290): cytochrome o ubiquinol oxidase subunit III [K02299]
* cyoD (GFK82_00289): cytochrome o ubiquinol oxidase subunit IV [K02300]
* rfaC (GFK82_00115): Lipopolysaccharide heptosyltransferase 1 [K02841; EC 2.4.99.23]
* rfaF (GFK82_00116): ADP-heptose--LPS heptosyltransferase 2 [K02843; EC 2.4.99.24]
* rfaG (GFK82_00096): UDP-glucose:(heptosyl)LPS alpha-1,3-glucosyltransferase [K02844; EC 2.4.1.-]
* ndh (GFK82_00462): NADH dehydrogenase [K03885; EC 1.6.5.9]
* mrcB (GFK82_00465): Penicillin-binding protein 1B [K05365; EC 2.4.99.28, 3.4.16.4]
* mrdA (GFK82_00506): Peptidoglycan D,D-transpeptidase MrdA [K05515; EC 3.4.16.4]
* dacA (GFK82_00326): D-alanyl-D-alanine carboxypeptidase DacA [K07258; EC 3.4.16.4]

The pathway described above: Metabolic pathways - Candidatus Steffania adelgidicola
KEGG pathway sade01100

[Modules complete in this genome]
* Valine/isoleucine biosynthesis, pyruvate => valine / 2-oxobutanoate => isoleucine (M00019)
* Shikimate pathway, phosphoenolpyruvate + erythrose-4P => chorismate (M00022)
* Phenylalanine biosynthesis, chorismate => phenylpyruvate => phenylalanine (M00024)
* Riboflavin biosynthesis, plants and bacteria, GTP => riboflavin/FMN/FAD (M00125)
* Histidine biosynthesis, PRPP => histidine (M00026)
* Adenine ribonucleotide biosynthesis, IMP => ADP,ATP (M00049)
* Guanine ribonucleotide biosynthesis, IMP => GDP,GTP (M00050)
* De novo pyrimidine biosynthesis, glutamine (+ PRPP) => UMP (M00051)
* Pyrimidine ribonucleotide biosynthesis, UMP => UDP/UTP,CDP/CTP (M00052)
* Deoxyribonucleotide biosynthesis, ADP/GDP/CDP/UDP => dATP/dGTP/dCTP/dUTP (M00053)
* CMP-KDO biosynthesis, ribulose-5P => CMP-KDO (M00063)
* ADP-LDmanHep biosynthesis, sedoheptulose-7P => ADP-LDmanHep (M00064)
* Succinate dehydrogenase, prokaryotes (M00149)
* Citrate cycle, first carbon oxidation, oxaloacetate => 2-oxoglutarate (M00010)
* Citrate cycle, second carbon oxidation, 2-oxoglutarate => oxaloacetate (M00011)
* Glycolysis, core module involving three-carbon compounds (M00002)
* Pentose phosphate pathway (Pentose phosphate cycle) (M00004)
* PRPP biosynthesis, ribose-5P => PRPP (M00005)
* Pentose phosphate pathway, oxidative phase, glucose-6P => ribulose-5P (M00006)
* Glutathione biosynthesis, glutamate => glutathione (M00118)
* Pentose phosphate pathway, non-oxidative phase, fructose-6P => ribose-5P (M00007)
* Citrate cycle (TCA cycle, Krebs cycle) (M00009)
* Threonine biosynthesis, aspartate => homoserine => threonine (M00018)
* Und-P-alpha-L-Ara4N biosynthesis, UDP-Glc => UDP-L-Ara4FN => Und-P-alpha-L-Ara4N (M00761)
* Cytochrome o ubiquinol oxidase (M00417)
* F-type ATPase, prokaryotes and chloroplasts (M00157)
* Leucine biosynthesis, 2-oxoisovalerate => 2-oxoisocaproate (M00432)
* Fatty acid biosynthesis, initiation (M00082)
* Fatty acid biosynthesis, elongation (M00083)
* Pyruvate oxidation, pyruvate => acetyl-CoA (M00307)
* Phosphatidylethanolamine (PE) biosynthesis, PA => PS => PE (M00093)
* Arginine biosynthesis, ornithine => arginine (M00844)
* dTDP-L-Rha biosynthesis, Glc-1P => dTDP-L-Rha (M00793)
* Lipoic acid biosynthesis, plants and bacteria, octanoyl-ACP => dihydrolipoyl-E2/H (M00881)
* Pyrimidine deoxyribonucleotide biosynthesis, UDP => dTTP (M00938)
* UDP-GlcNAc biosynthesis, prokaryotes, Fru-6P => UDP-GlcNAc (M00909)
* UDP-MurNAc biosynthesis, Fru-6P => UDP-MurNAc (M00995)
* PreQ1 biosynthesis, GTP => 7-Aminomethyl-7-deazaguanine (M00988)
* UDP-GlcA/GalA biosynthesis, UDP-Glc => UDP-GlcA => UDP-GalA (M00999)

[Related pathways]
* Glycolysis / Gluconeogenesis; Citrate cycle (TCA cycle); Pentose phosphate pathway; Pentose and glucuronate interconversions; Fructose and mannose metabolism; Galactose metabolism; Ascorbate and aldarate metabolism; Fatty acid biosynthesis; Mycolic acid biosynthesis; Oxidative phosphorylation; Arginine biosynthesis; Purine metabolism; Pyrimidine metabolism; Alanine, aspartate and glutamate metabolism; Glycine, serine and threonine metabolism; Monobactam biosynthesis; Cysteine and methionine metabolism; Valine, leucine and isoleucine degradation; Valine, leucine and isoleucine biosynthesis; Lysine biosynthesis; Lysine degradation; Histidine metabolism; Tyrosine metabolism; Phenylalanine metabolism; Phenylalanine, tyrosine and tryptophan biosynthesis; Novobiocin biosynthesis; Selenocompound metabolism; Cyanoamino acid metabolism; D-Amino acid metabolism; Glutathione metabolism; Starch and sucrose metabolism; Amino sugar and nucleotide sugar metabolism; Streptomycin biosynthesis; Polyketide sugar unit biosynthesis; Acarbose and validamycin biosynthesis; Lipopolysaccharide biosynthesis; O-Antigen nucleotide sugar biosynthesis; O-Antigen repeat unit biosynthesis; Exopolysaccharide biosynthesis; Peptidoglycan biosynthesis; Teichoic acid biosynthesis; Glycerolipid metabolism; Inositol phosphate metabolism; Glycerophospholipid metabolism; Pyruvate metabolism; Glyoxylate and dicarboxylate metabolism; Propanoate metabolism; Butanoate metabolism; C5-Branched dibasic acid metabolism; One carbon pool by folate; Methane metabolism; Carbon fixation by Calvin cycle; Other carbon fixation pathways; Thiamine metabolism; Riboflavin metabolism; Vitamin B6 metabolism; Nicotinate and nicotinamide metabolism; Pantothenate and CoA biosynthesis; Biotin metabolism; Lipoic acid metabolism; Folate biosynthesis; Porphyrin metabolism; Terpenoid backbone biosynthesis; Biosynthesis of various plant secondary metabolites
